One subsystem of 1948480.0 (lanl/friendlyNets), a genome-scale metabolic model of Dehalococcoidia bacterium UBA2158: 5 reactions and 4 genes.
The model file names no subsystems; reactions are grouped by the subsystem or pathway that their identifiers have in BiGG, VMH, KEGG or MetaCyc, so a group may be only a fragment of its pathway.

- Glycerophosphocholine + H2O → Choline + H+ + Glycerol-3-phosphate in the cytosol. sn-Glycero-3-phosphocholine glycerophosphohydrolase (EC 3.1.4.2, 3.1.4.46), encoded by MCZ7576219.1 or MCZ7578905.1.
- NADP + Glycerol-3-phosphate ⇌ NADPH + H+ + Glycerone-phosphate in the cytosol. sn-Glycerol-3-phosphate:NADP+ 2-oxidoreductase (EC 1.1.1.94), encoded by MCZ7578412.1.
- NAD + Glycerol-3-phosphate ⇌ NADH + H+ + Glycerone-phosphate in the cytosol. sn-Glycerol-3-phosphate:NAD+ 2-oxidoreductase (EC 1.1.1.8, 1.1.1.94), encoded by MCZ7578412.1.
- FAD + H+ + Glycerol-3-phosphate ⇌ Glycerone-phosphate + FADH2 in the cytosol. sn-Glycerol-3-phosphate:(acceptor) 2-oxidoreductase (EC 1.1.5.3, 1.1.99.5), encoded by MCZ7575640.1.
- Glycerophosphoethanolamine + H2O → Aminoethanol + H+ + Glycerol-3-phosphate in the cytosol. sn-Glycero-3-phosphoethanolamine glycerophosphohydrolase (EC 3.1.4.2, 3.1.4.46), encoded by MCZ7576219.1 or MCZ7578905.1.

Genes: MCZ7578412.1, MCZ7576219.1, MCZ7578905.1, MCZ7575640.1

Subsystem: Glycerophospholipid metabolism